One subsystem of AGORA2 Pseudomonas putida HB3267, a genome-scale metabolic model of Pseudomonas putida HB3267, version 2.01: 5 reactions and 4 genes.
Reactions are grouped by the subsystem they have in other AGORA2 strains.

1. L-Arabinonate hydro-lyase, EC 4.2.1.25
   L-Arabinonate ⇌ 2-Dehydro-3-deoxy-L-pentonate + Water  (cytoplasm)
   Genes: B479_RS10825
   MetaNetX MNXR7632

2. galactarate dehydratase, EC 4.2.1.42
   D-Galactarate → 5-Dehydro-4-deoxy-D-glucarate + Water  (cytoplasm)
   Genes: B479_RS15485
   MetaNetX MNXR2498

3. 5-Dehydro-4-deoxy-D-glucarate hydro-lyase (decarboxylating), irreversible
   5-Dehydro-4-deoxy-D-glucarate + proton → 2,5-Dioxopentanoate + Carbon dioxide + Water  (cytoplasm)
   Genes: B479_RS15475

4. glucarate dehydratase, EC 4.2.1.40
   D-glucarate(2-) → 5-Dehydro-4-deoxy-D-glucarate + Water  (cytoplasm)
   Genes: B479_RS23365
   MetaNetX MNXR2675

5. D-glucarate hydro-lyase, EC 4.2.1.40
   D-glucarate(2-) → 2-Dehydro-3-deoxy-D-glucarate + Water  (cytoplasm)
   Genes: B479_RS23365
   MetaNetX MNXR17798

Subsystem: Ascorbate and aldarate metabolism